matlab (sysbiolux/ISB705MetabolicNetworkModeling): N-glycan synthesis
Organism: Homo sapiens
18 reactions and 3 genes.

1. Dolichyl-Phosphate-Glucose-Glycolipid Alpha-Glucosyltransferase (Uterus)
   H2O + 0.1 Dolichyl Phosphate → Orthophosphate + 0.1 Dolichol, Human Uterine Homolog  (endoplasmic reticulum)
   Genes: ALG10
   Note: EC 2.4.1.- NCD

2. Dolichol Diffusion, Human (Uterus)
   0.1 Dolichol, Human Uterine Homolog [endoplasmic reticulum] ⇌ 0.1 Dolichol, Human Uterine Homolog [cytosol]

3. Dolichol Kinase, Human (Uterus), EC 2.7.1.108
   Cytidine-5'-Triphosphate + 0.1 Dolichol, Human Uterine Homolog → H+ + Cytidine-5'-DIphosphate + 0.1 Dolichyl Phosphate  (cytosol)

4. Dolichyl-Phosphate-Mannose-Glycolipid Alpha-Mannosyltransferase (Uterus), EC 2.4.1.130
   Guanosine-Diphosphate-Alpha-D-Mannose + 0.1 Dolichyl Phosphate → GDP + 0.1 Dolichyl Phosphate D-Mannose, Human Uterine Homolog  (cytosol)
   Genes: ALG12

5. Dolichol-Phosphate Mannose Flippase (Uterus)
   0.1 Dolichyl Phosphate D-Mannose, Human Uterine Homolog [cytosol] → 0.1 Dolichyl Phosphate D-Mannose, Human Uterine Homolog [endoplasmic reticulum]
   Evidence: PMID 12137737

6. Dolichyl-Phosphate-Mannose-Glycolipid Alpha-Mannosyltransferase (Uterus)
   0.1 Dolichyl Phosphate [endoplasmic reticulum] → 0.1 Dolichyl Phosphate [cytosol]

7. Farnesyltranstransferase (Trans, Trans, Cis-Geranylgeranyl Diphosphate-Generating), EC 6.3.2.17
   Isopentenyl Diphosphate + Farnesyl Diphosphate → Diphosphate + Trans,Trans,Cis-Geranylgeranyl Diphosphate  (cytosol)
   Note: EC 2.5.1.- NCD

8. Geranylgeranyltransferase (Liver)
   17.6 Isopentenyl Diphosphate + Trans,Trans,Cis-Geranylgeranyl Diphosphate → 17.6 Diphosphate + 0.1 Dehydrodolichol Diphosphate, Human Liver Homolog  (cytosol)

9. Dehydrodolichol Diphosphate Phosphatase (Liver)
   H2O + 0.1 Dehydrodolichol Diphosphate, Human Liver Homolog → H+ + Orthophosphate + 0.1 Dehydrodolichol Phosphate, Human Liver Homolog  (cytosol)
   Evidence: PMID 11425794

10. Dehydrodolichol Phosphate Phosphatase (Liver)
   H2O + 0.1 Dehydrodolichol Phosphate, Human Liver Homolog → Orthophosphate + 0.1 Dehydrodolichol, Human Liver Homolog  (cytosol)
   Evidence: PMID 11425794

11. Dehydrodolichol Reductase (Liver)
   H+ + NADPH + 0.1 Dehydrodolichol, Human Liver Homolog → NADP+ + 0.1 Dolichol, Human Liver Homolog  (cytosol)
   Evidence: PMID 11425794

12. Dolichol Diffusion, Human (Liver)
   0.1 Dolichol, Human Liver Homolog [endoplasmic reticulum] ⇌ 0.1 Dolichol, Human Liver Homolog [cytosol]

13. Dolichol Kinase, Human (Liver), EC 2.7.1.108
   Cytidine-5'-Triphosphate + 0.1 Dolichol, Human Liver Homolog → H+ + Cytidine-5'-DIphosphate + 0.1 Dolichyl Phosphate  (cytosol)

14. UDPglucose:Dolichyl-Phosphate Beta-D-Glucosyltransferase (Liver), EC 2.4.1.117
   0.1 Dolichyl Phosphate + Uridine-5'-Diphosphate-Glucose → Uridine Diphosphate + 0.1 Dolichyl Beta-D-Glucosyl Phosphate, Human Liver Homolog  (cytosol)
   Genes: ALG5
   Evidence: PMID 8280060

15. Dolichyl Beta-D-Glucosyl Phosphate Flippase (Liver)
   0.1 Dolichyl Beta-D-Glucosyl Phosphate, Human Liver Homolog [cytosol] → 0.1 Dolichyl Beta-D-Glucosyl Phosphate, Human Liver Homolog [endoplasmic reticulum]
   Evidence: PMID 12137737

16. Dolichyl-Beta-D-Glucosyl-Phosphate Dolichylphosphohydrolase (Liver), EC 3.1.4.48
   H2O + 0.1 Dolichyl Beta-D-Glucosyl Phosphate, Human Liver Homolog → H+ + 0.1 Dolichyl Phosphate + D-Glucose  (endoplasmic reticulum)
   Evidence: PMID 12137737

17. Dolichyl-Phosphate-Glucose-Glycolipid Alpha-Glucosyltransferase (Liver)
   H2O + 0.1 Dolichyl Phosphate → Orthophosphate + 0.1 Dolichol, Human Liver Homolog  (endoplasmic reticulum)
   Genes: ALG10
   Note: EC 2.4.1.- NCD

18. Dolichyl-Phosphate-Mannose-Glycolipid Alpha-Mannosyltransferase (Liver)
   0.1 Dolichyl Phosphate [endoplasmic reticulum] → 0.1 Dolichyl Phosphate [cytosol]

Genes: ALG10, ALG12, ALG5